One subsystem of R_gnavus (DriesClose/Validation-PaRMMoSaHN), a genome-scale metabolic model of an organism or community that the file does not name: 12 reactions and 4 genes.

- Phosphate + Adenosine <-> Adenine + Ribose 1-phosphate in the cytosol. Adenosine:phosphate alpha-D-ribosyltransferase (EC 2.4.2.1), encoded by BPNJPA_00385 or BPNJPA_04320. KEGG R01561; MetaNetX MNXR103343.
- Phosphate + Deoxyadenosine <-> Adenine + deoxyribose-1-phosphate in the cytosol. Deoxyadenosine:orthophosphate ribosyltransferase (EC 2.4.2.1), encoded by BPNJPA_00385 or BPNJPA_04320. KEGG R02557; MetaNetX MNXR103344.
- Phosphate + Deoxyguanosine <-> Guanine + deoxyribose-1-phosphate in the cytosol. Deoxyguanosine:orthophosphate ribosyltransferase (EC 2.4.2.2, 2.4.2.4), encoded by BPNJPA_00385 or BPNJPA_00405 or BPNJPA_04320. KEGG R01969; MetaNetX MNXR103346.
- Phosphate + Guanosine <-> Ribose 1-phosphate + Guanine in the cytosol. guanosine:phosphate alpha-D-ribosyltransferase (EC 2.4.2.1), encoded by BPNJPA_00385 or BPNJPA_04320. KEGG R02147; MetaNetX MNXR103345.
- Phosphate + Inosine <-> Ribose 1-phosphate + HYXN in the cytosol. inosine:phosphate alpha-D-ribosyltransferase (EC 2.4.2.1), encoded by BPNJPA_00385 or BPNJPA_04320. KEGG R01863; MetaNetX MNXR103347.
- Phosphate + Deoxyinosine <-> HYXN + deoxyribose-1-phosphate in the cytosol. Deoxyinosine:orthophosphate ribosyltransferase (EC 2.4.2.2, 2.4.2.4), encoded by BPNJPA_00385 or BPNJPA_00405 or BPNJPA_04320. KEGG R02748; MetaNetX MNXR103348.
- Phosphate + Deoxyuridine <-> Uracil + deoxyribose-1-phosphate in the cytosol. deoxyuridine:orthophosphate 2-deoxy-D-ribosyltransferase (EC 2.4.2.2, 2.4.2.4), encoded by BPNJPA_00385 or BPNJPA_00405 or BPNJPA_04320. KEGG R02484; MetaNetX MNXR97818.
- Phosphate + Nebularine <-> Ribose 1-phosphate + Purine in the cytosol. purine-nucleoside:phosphate ribosyltransferase (EC 2.4.2.1), encoded by BPNJPA_00385 or BPNJPA_04320. KEGG R08368; MetaNetX MNXR103350.
- Chorismate -> Prephenate in the cytosol. Chorismate pyruvatemutase (EC 5.4.99.5), encoded by BPNJPA_08455. KEGG R01715; MetaNetX MNXR96708.
- Phosphate + N-Ribosylnicotinamide -> H+ + Ribose 1-phosphate + Nicotinamide in the cytosol. N-Ribosylnicotinamide:orthophosphate ribosyltransferase (EC 2.4.2.1), encoded by BPNJPA_00385 or BPNJPA_04320. KEGG R02294; MetaNetX MNXR103048.
- Phosphate + Nicotinate D-ribonucleoside -> H+ + Ribose 1-phosphate + Niacin in the cytosol. Nicotinate D-ribonucleoside:orthophosphate ribosyltransferase (EC 2.4.2.1), encoded by BPNJPA_00385 or BPNJPA_04320. KEGG R02295; MetaNetX MNXR102011.
- Phosphate + Xanthosine -> Ribose 1-phosphate + XAN in the cytosol. Xanthosine:orthophosphate ribosyltransferase (EC 2.4.2.1), encoded by BPNJPA_00385 or BPNJPA_04320. KEGG R02297; MetaNetX MNXR103349.

Genes: BPNJPA_00385, BPNJPA_04320, BPNJPA_08455, BPNJPA_00405

Subsystem: salinosporamide A biosynthesis